One subsystem of EMBL GEMs Clostridium scindens ATCC 35704, a genome-scale metabolic model of Clostridium scindens ATCC 35704: 3 reactions and 2 genes.
The model file names no subsystems; reactions are grouped by the subsystem or pathway that their identifiers have in BiGG, VMH, KEGG or MetaCyc, so a group may be only a fragment of its pathway.

1. Malic enzyme (NAD), EC 1.1.1.39
   L-Malate + NAD+ => CO2 + NADH + Pyruvate  (cytosol)
   Genes: HDCHBGLK_RS11715 [WP_004606987_1]

2. Malic enzyme (NADP), EC 1.1.1.40
   L-Malate + NADP+ => CO2 + NADPH + Pyruvate  (cytosol)
   Genes: HDCHBGLK_RS11715 [WP_004606987_1]

3. Inorganic diphosphatase, EC 3.6.1.1
   H2O + Diphosphate => H+ + 2 Phosphate  (cytosol)
   Genes: HDCHBGLK_RS16990 [WP_004605123_1]

Subsystem: Anaplerotic Reactions